L_lactis_310 (DriesClose/Validation-PaRMMoSaHN): peptidoglycan maturation (meso-diaminopimelate containing)
Organism: an organism or community that the file does not name
5 reactions and 5 genes.

1. murein D,D-carboxypeptidase (murein5p5p) (periplasm), EC 3.4.16.4
   H2O + two linked disacharide pentapeptide murein units (uncrosslinked, middle of chain) <=> D-Alanine + two linked disacharide pentapeptide and tetrapeptide murein units (uncrosslinked, middle of chain)  (cytosol)
   Genes: MAHDIM_02345 or MAHDIM_02560 or MAHDIM_02990 or MAHDIM_05080 or MAHDIM_12030

2. murein D,D-carboxypeptidase (murein5px4p) (periplasm), EC 3.4.16.4
   D-Alanine + two disacharide linked murein units, tetrapeptide corsslinked tetrapeptide (A2pm->D-ala) (middle of chain) => H2O + two disacharide linked murein units, pentapeptide crosslinked tetrapeptide (A2pm->D-ala) (middle of chain)  (cytosol)
   Genes: MAHDIM_02345 or MAHDIM_02560 or MAHDIM_02990 or MAHDIM_05080 or MAHDIM_12030

3. murein D,D-carboxypeptidase (murein5px4px4p) (periplasm), EC 3.4.16.4
   D-Alanine + three disacharide linked murein units (tetrapeptide crosslinked tetrapeptide (A2pm->D-ala) & tetrapeptide corsslinked tetrapeptide (A2pm->D-ala)) (middle of chain) => H2O + three disacharide linked murein units (pentapeptide crosslinked tetrapeptide (A2pm->D-ala) tetrapeptide corsslinked tetrapeptide (A2pm->D-ala)) (middle of chain)  (cytosol)
   Genes: MAHDIM_02345 or MAHDIM_02560 or MAHDIM_02990 or MAHDIM_05080 or MAHDIM_12030

4. murein D,D-carboxypeptidase (murein5p4p) (periplasm), EC 3.4.16.4
   H2O + two linked disacharide pentapeptide and tetrapeptide murein units (uncrosslinked, middle of chain) <=> D-Alanine + two linked disacharide tetrapeptide murein units (uncrosslinked, middle of chain)  (cytosol)
   Genes: MAHDIM_02345 or MAHDIM_02560 or MAHDIM_02990 or MAHDIM_05080 or MAHDIM_12030

5. murein D,D-carboxypeptidase (murein5p3p) (periplasm), EC 3.4.16.4
   H2O + two linked disacharide pentapeptide and tripeptide murein units (uncrosslinked, middle of chain) <=> D-Alanine + two linked disacharide tetrapeptide and tripeptide murein units (uncrosslinked, middle of chain)  (cytosol)
   Genes: MAHDIM_02345 or MAHDIM_02560 or MAHDIM_02990 or MAHDIM_05080 or MAHDIM_12030

Genes: MAHDIM_02345, MAHDIM_02560, MAHDIM_02990, MAHDIM_05080, MAHDIM_12030